A KEGG organism pathway
Organism: Brevundimonas sp. DS20 (Prokaryotes > Bacteria > Alphaproteobacteria > Brevundimonas)
Derived from the reference map by orthology, which does not show that the pathway is active here.

## Reaction sequence 1
1. Phosphoenolpyruvate + D-Erythrose 4-phosphate => 2-Dehydro-3-deoxy-D-arabino-heptonate 7-phosphate. Phosphoenolpyruvate + D-Erythrose 4-phosphate + H2O <=> 2-Dehydro-3-deoxy-D-arabino-heptonate 7-phosphate + Orthophosphate (R01826, EC 2.5.1.54). Catalysed by 3-deoxy-7-phosphoheptulonate synthase: JL11_11395.
2. 2-Dehydro-3-deoxy-D-arabino-heptonate 7-phosphate => 3-Dehydroquinate. 2-Dehydro-3-deoxy-D-arabino-heptonate 7-phosphate <=> 3-Dehydroquinate + Orthophosphate (R03083, EC 4.2.3.4). Catalysed by 3-dehydroquinate synthase: JL11_10295.
3. 3-Dehydroquinate <=> 3-Dehydroshikimate. 3-Dehydroquinate <=> 3-Dehydroshikimate + H2O (R03084, EC 4.2.1.10). Catalysed by 3-dehydroquinate dehydratase II: JL11_08955.
4. 3-Dehydroshikimate <=> Shikimate. Shikimate + NADP+ <=> 3-Dehydroshikimate + NADPH + H+ (R02413, EC 1.1.1.25). Catalysed by shikimate dehydrogenase: JL11_03335.
5. Shikimate => Shikimate 3-phosphate. ATP + Shikimate <=> ADP + Shikimate 3-phosphate (R02412, EC 2.7.1.71). Catalysed by shikimate kinase: JL11_10290.
6. Shikimate 3-phosphate <=> 5-O-(1-Carboxyvinyl)-3-phosphoshikimate. Phosphoenolpyruvate + Shikimate 3-phosphate <=> Orthophosphate + 5-O-(1-Carboxyvinyl)-3-phosphoshikimate (R03460, EC 2.5.1.19). Catalysed by 3-phosphoshikimate 1-carboxyvinyltransferase: JL11_04945.
7. 5-O-(1-Carboxyvinyl)-3-phosphoshikimate => Chorismate. 5-O-(1-Carboxyvinyl)-3-phosphoshikimate <=> Chorismate + Orthophosphate (R01714, EC 4.2.3.5). Catalysed by chorismate synthase: JL11_09410.

## Reaction sequence 2
1. Chorismate => Anthranilate. Chorismate + Ammonia <=> Anthranilate + Pyruvate + H2O (R00985, EC 4.1.3.27). Catalysed by anthranilate synthase component I: JL11_10190; anthranilate synthase component II: JL11_10180. Alternatively: Chorismate + L-Glutamine <=> Anthranilate + Pyruvate + L-Glutamate (R00986, EC 4.1.3.27). Catalysed by anthranilate synthase component I: JL11_10190; anthranilate synthase component II: JL11_10180.
2. Anthranilate <=> N-(5-Phospho-D-ribosyl)anthranilate. N-(5-Phospho-D-ribosyl)anthranilate + Diphosphate <=> Anthranilate + 5-Phospho-alpha-D-ribose 1-diphosphate (R01073, EC 2.4.2.18). Catalysed by anthranilate phosphoribosyltransferase: JL11_10175.
3. N-(5-Phospho-D-ribosyl)anthranilate <=> 1-(2-Carboxyphenylamino)-1-deoxy-D-ribulose 5-phosphate (R03509, EC 5.3.1.24). Catalysed by phosphoribosylanthranilate isomerase: JL11_01590.
4. 1-(2-Carboxyphenylamino)-1-deoxy-D-ribulose 5-phosphate <=> Indoleglycerol phosphate. 1-(2-Carboxyphenylamino)-1-deoxy-D-ribulose 5-phosphate <=> Indoleglycerol phosphate + CO2 + H2O (R03508, EC 4.1.1.48). Catalysed by indole-3-glycerol phosphate synthase: JL11_10170.
5. Indoleglycerol phosphate <=> L-Tryptophan. L-Serine + Indoleglycerol phosphate <=> L-Tryptophan + D-Glyceraldehyde 3-phosphate + H2O (R02722, EC 4.2.1.20). Catalysed by tryptophan synthase alpha chain: trpA (JL11_01575); tryptophan synthase beta chain: JL11_01585.

## Further reactions
  Prephenate => Phenylpyruvate. Prephenate <=> Phenylpyruvate + H2O + CO2 (R01373, EC 4.2.1.51). Catalysed by prephenate dehydratase: JL11_11405.
  Phenylpyruvate <=> L-Phenylalanine. L-Phenylalanine + 2-Oxoglutarate <=> Phenylpyruvate + L-Glutamate (R00694, EC 2.6.1.1, 2.6.1.9). Catalysed by aspartate aminotransferase: JL11_11990; histidinol-phosphate aminotransferase: JL11_01725.
  3-(4-Hydroxyphenyl)pyruvate <=> L-Tyrosine. L-Tyrosine + 2-Oxoglutarate <=> 3-(4-Hydroxyphenyl)pyruvate + L-Glutamate (R00734, EC 2.6.1.1, 2.6.1.9). Catalysed by aspartate aminotransferase: JL11_11990; histidinol-phosphate aminotransferase: JL11_01725.
  L-Arogenate => L-Phenylalanine. L-Arogenate <=> L-Phenylalanine + H2O + CO2 (R00691, EC 4.2.1.51). Catalysed by prephenate dehydratase: JL11_11405.
  Indoleglycerol phosphate <=> Indole. Indoleglycerol phosphate <=> Indole + D-Glyceraldehyde 3-phosphate (R02340, EC 4.2.1.20). Catalysed by tryptophan synthase alpha chain: trpA; tryptophan synthase beta chain: JL11_01585.
  Indole => L-Tryptophan. L-Serine + Indole <=> L-Tryptophan + H2O (R00674, EC 4.2.1.20). Catalysed by tryptophan synthase alpha chain: trpA; tryptophan synthase beta chain: JL11_01585.
  L-Phenylalanine => L-Tyrosine. Tetrahydrobiopterin + L-Phenylalanine + Oxygen <=> Dihydrobiopterin + L-Tyrosine + H2O (R01795, EC 1.14.16.1). Catalysed by phenylalanine-4-hydroxylase: JL11_07565.

This pathway is Phenylalanine, tyrosine and tryptophan biosynthesis - Brevundimonas sp. DS20.
KEGG pathway brd00400
Class: Metabolism > Amino acid metabolism

## Modules complete in this genome
  Shikimate pathway, phosphoenolpyruvate + erythrose-4P => chorismate (M00022)
  Tryptophan biosynthesis, chorismate => tryptophan (M00023)
